Carbohydrates and related molecules in Burkholderia gladioli
Subsystem of Burkholderia.gladioli_13_model (LanCong07/maize), a genome-scale metabolic model of Burkholderia gladioli. It holds 3 reactions and 1 gene.
The model file names no subsystems; reactions are grouped by the subsystem or pathway that their identifiers have in BiGG, VMH, KEGG or MetaCyc, so a group may be only a fragment of its pathway.

reaction | equation | compartment | EC | gene rule | PMID
GALCTD_1: Galactarate dehydratase | D Galactarate → 5 Dehydro 4 deoxy D glucarate + H2O | cytosol | 4.2.1.42 | bin2_fa_35 | -
D4DGCD: 5 dehydro 4 deoxyglucarate dehydratase | 5 Dehydro 4 deoxy D glucarate + H+ → 2 5 Dioxopentanoate + CO2 + H2O | cytosol | - | - | -
MCA: Methyl cis aconitase | 2-Methylcitrate ⇌ Methylisocitrate | cytosol | - | - | -